A KEGG organism pathway
Organism: Vreelandella venusta Y2 (Prokaryotes > Bacteria > other Gammaproteobacteria > Vreelandella)
Derived from the reference map by orthology, which does not show that the pathway is active here.
Only part of this genome's gene assignments is listed here.

## Reactions
* 4-Hydroxy-3-methoxy-benzaldehyde => Vanillate. 4-Hydroxy-3-methoxy-benzaldehyde + NAD+ + H2O <=> Vanillate + NADH + H+ (R05699, EC 1.2.1.67). Catalysed by vanillin dehydrogenase: CLM76_07215.
* Phenol => 4-Hydroxybenzoate. 4-Hydroxybenzoate <=> Phenol + CO2 (R01238, EC 4.1.1.61). Catalysed by flavin prenyltransferase: CLM76_13855.
* Benzamide => Benzoate. Benzamide + H2O <=> Benzoate + Ammonia (R05590, EC 3.5.1.4). Catalysed by amidase: CLM76_06870, CLM76_12060, CLM76_17490.

Name of this pathway: Aminobenzoate degradation - Vreelandella venusta Y2
KEGG pathway hhh00627
Class: Metabolism > Xenobiotics biodegradation and metabolism
